Organism: Saccharomyces cerevisiae S288C
Source: YMDB

Reactions of these enzymes among the pathway's metabolites
1. PA(14:1(9Z)/16:0) + Hydrogen Ion + Cytidine triphosphate => Pyrophosphate + CDP-DG(14:1(9Z)/16:0); enzyme: Phosphatidate cytidylyltransferase (CDS1), Phosphatidate cytidylyltransferase, mitochondrial (TAM41)
2. CDP-DG(14:1(9Z)/16:0) + Glycerol 3-phosphate => PGP(14:1(9Z)/16:0) + Hydrogen Ion + Cytidine monophosphate; enzyme: CDP-diacylglycerol--glycerol-3-phosphate 3-phosphatidyltransferase (PGS1)
3. PGP(14:1(9Z)/16:0) + Water => Phosphate + PG(14:1(9Z)/16:0); enzyme: Phosphatidylglycerophosphatase GEP4, mitochondrial (GEP4)
4. PG(14:1(9Z)/16:0) + CDP-DG(16:1(11Z)/22:0) => Cytidine monophosphate + Hydrogen Ion + CL(14:1(9Z)/16:0/16:1(11Z)/22:0); enzyme: Cardiolipin synthase (CRD1)
5. CL(14:1(9Z)/16:0/16:1(11Z)/22:0) => 1-MLCL(0:0/16:0/16:0/16:0); enzyme: Cld1p (N1P9W4)
6. 2-MLCL(16:0/16:0/16:0/0:0) => CL(14:1(9Z)/16:0/16:1(11Z)/22:0); enzyme: Taz1p (N1NWI7)

Proteins
Probable 1-acyl-sn-glycerol-3-phosphate acyltransferase (SLC1, YDL052C, P33333); Glycerol-3-phosphate O-acyltransferase 1 (GPT1, YBL011W, P32784); Glycerol-3-phosphate O-acyltransferase 2 (GPT2, YKR067W, P36148); Lysophospholipid acyltransferase (ALE1, YOR175C, Q08548); CDP-diacylglycerol--glycerol-3-phosphate 3-phosphatidyltransferase (PGS1, YCL004W, P25578); Phosphatidate cytidylyltransferase (CDS1, YBR029C, P38221); Cardiolipin synthase (CRD1, YDL142C, Q07560); Lipase 5 (TGL5, YOR081C, Q12043); Lipase 4 (TGL4, YKR089C, P36165); Phosphatidylglycerophosphatase GEP4, mitochondrial (GEP4, YHR100C, P38812); Taz1p (N1NWI7); Cld1p (N1P9W4); Mitochondrial distribution and morphology protein 35 (MDM35, YKL053C-A, O60200); Mitochondrial distribution and morphology protein 10 (MDM10, YAL010C, P18409); Maintenance of mitochondrial morphology protein 1 (MMM1, YLL006W, P41800); Mitochondrial distribution and morphology protein 34 (MDM34, YGL219C, P53083); Phosphatidate cytidylyltransferase, mitochondrial (TAM41, YGR046W, P53230); Protein UPS1, mitochondrial (UPS1, YLR193C, Q05776); Lysophosphatidic acid:oleoyl-CoA acyltransferase 1 (LOA1, YPR139C, Q06508); Mitochondrial distribution and morphology protein 12 (MDM12, YOL009C, Q92328)

Metabolites
Coenzyme A; Glycerol 3-phosphate; Pyrophosphate; LPA(16:0/0:0); Cytidine triphosphate; Palmityl-CoA; Dihydroxyacetone phosphate; Cytidine monophosphate; NADPH; NADP; hexadec-2-enoyl-CoA; palmitoyl-CoA; hydron; water; phosphate; PA(14:1(9Z)/16:0); PA(16:0/16:1(9Z)); CL(14:1(9Z)/16:0/16:1(11Z)/22:0); 1-MLCL(0:0/16:0/16:0/16:0); 2-MLCL(16:0/16:0/16:0/0:0); CDP-DG(14:1(9Z)/16:0); CDP-DG(16:1(11Z)/22:0); PGP(14:1(9Z)/16:0); PG(14:1(9Z)/16:0); Glycerone phosphate

Pathway: Cardiolipin Biosynthesis CL(14:1(9Z)/16:0/16:1(11Z)/22:0) (PW011015)